Path2Models BMID000000141288: genome-scale metabolic model of Eubacterium eligens (strain ATCC 27750 / VPI C15-48)
Generated automatically from KEGG and MetaCyc with the SuBliMinaL Toolbox for the Path2Models project (PMID 24180668). The file also holds 1574 placeholder transport steps without genes, one for each metabolite, which are not listed.

The model has 1557 reactions, 3085 metabolites and 1076 genes. Metabolites by compartment: intracellular 1526, extracellular 1526, biomass 33.
The model assigns no subsystems; reactions are grouped by the KEGG pathway of their KEGG reaction, so a group may be only a fragment of its pathway. Arrows are two-way because the pipeline did not curate directions.

Subsystems (reactions, genes):
- Reactions with no subsystem: 634, 351
- Purine metabolism: 92, 97
- Pyrimidine metabolism: 78, 67
- Porphyrin and chlorophyll metabolism: 49, 42
- Fatty acid biosynthesis: 48, 19
- Arginine and proline metabolism: 40, 53
- Glycolysis / Gluconeogenesis: 39, 51
- Cysteine and methionine metabolism: 36, 49
- Pyruvate metabolism: 33, 46
- Amino sugar and nucleotide sugar metabolism: 29, 40
- Phenylalanine, tyrosine and tryptophan biosynthesis: 29, 40
- Methane metabolism: 28, 43
- One carbon pool by folate: 27, 26
- Pentose phosphate pathway: 26, 46
- Aminoacyl-tRNA biosynthesis: 26, 48
- Glycine, serine and threonine metabolism: 25, 45
- Carbon fixation pathways in prokaryotes: 24, 40
- Valine, leucine and isoleucine biosynthesis: 24, 24
- Glyoxylate and dicarboxylate metabolism: 22, 28
- Carbon fixation in photosynthetic organisms: 21, 33
- Alanine, aspartate and glutamate metabolism: 21, 48
- Folate biosynthesis: 20, 17
- Nicotinate and nicotinamide metabolism: 20, 20
- Starch and sucrose metabolism: 19, 22
- Fructose and mannose metabolism: 18, 29
- Galactose metabolism: 18, 19
- Pantothenate and CoA biosynthesis: 18, 22
- Glycerophospholipid metabolism: 17, 28
- Lysine biosynthesis: 16, 26
- Butanoate metabolism: 16, 13
- Terpenoid backbone biosynthesis: 16, 23
- Vitamin B6 metabolism: 16, 9
- Citrate cycle (TCA cycle): 15, 22
- Pentose and glucuronate interconversions: 15, 21
- Peptidoglycan biosynthesis: 15, 19
- Histidine metabolism: 13, 25
- Thiamine metabolism: 13, 18
- Biotin metabolism: 12, 10
- Nitrogen metabolism: 10, 22
- Riboflavin metabolism: 10, 10
- Selenocompound metabolism: 9, 12
- Glycerolipid metabolism: 9, 16
- Propanoate metabolism: 9, 17
- Sulfur metabolism: 8, 12
- Cyanoamino acid metabolism: 8, 8
- Glutathione metabolism: 8, 6
- Phenylalanine metabolism: 8, 12
- Valine, leucine and isoleucine degradation: 7, 3
- Lysine degradation: 7, 6
- Benzoate degradation: 7, 5
- Tryptophan metabolism: 7, 3
- Chloroalkane and chloroalkene degradation: 7, 4
- Fatty acid degradation: 6, 12
- D-Glutamine and D-glutamate metabolism: 6, 21
- beta-Alanine metabolism: 6, 3
- Tyrosine metabolism: 6, 9
- Streptomycin biosynthesis: 6, 10
- Steroid degradation: 6, 0
- Biosynthesis of unsaturated fatty acids: 5, 7
- Tropane, piperidine and pyridine alkaloid biosynthesis: 5, 7
- Chlorocyclohexane and chlorobenzene degradation: 5, 1
- C5-Branched dibasic acid metabolism: 4, 11
- Xylene degradation: 4, 3
- Polyketide sugar unit biosynthesis: 4, 8
- Glucosinolate biosynthesis: 3, 2
- Dioxin degradation: 3, 3
- Taurine and hypotaurine metabolism: 3, 11
- Polycyclic aromatic hydrocarbon degradation: 3, 1
- alpha-Linolenic acid metabolism: 3, 1
- Inositol phosphate metabolism: 2, 3
- Ascorbate and aldarate metabolism: 2, 1
- Novobiocin biosynthesis: 2, 5
- Isoquinoline alkaloid biosynthesis: 2, 3
- D-Alanine metabolism: 2, 5
- Naphthalene degradation: 2, 2
- Primary bile acid biosynthesis: 2, 3
- Sphingolipid metabolism: 2, 1
- Retinol metabolism: 2, 1
- Phenylpropanoid biosynthesis: 2, 1
- Ubiquinone and other terpenoid-quinone biosynthesis: 1, 3
- Caprolactam degradation: 1, 2
- Benzoxazinoid biosynthesis: 1, 3
- Butirosin and neomycin biosynthesis: 1, 1
- Biosynthesis of vancomycin group antibiotics: 1, 2
- Tetracycline biosynthesis: 1, 6
- Aflatoxin biosynthesis: 1, 6
- Zeatin biosynthesis: 1, 1
- N-Glycan biosynthesis: 1, 1
- Glycosaminoglycan degradation: 1, 1
- Phosphonate and phosphinate metabolism: 1, 2
- Biosynthesis of ansamycins: 1, 1
- Limonene and pinene degradation: 1, 1
- Nitrotoluene degradation: 1, 1
- Aminobenzoate degradation: 1, 0
- Styrene degradation: 1, 1

Biomass reaction BIOMASS_REACTION: glycine + L-tyrosine zwitterion + L-aspartate(1-) + L-lysinium(1+) + L-threonine zwitterion + L-isoleucine zwitterion + L-leucine zwitterion + L-valine zwitterion + L-argininium(1+) + L-asparagine zwitterion + glutamate(1-) + L-glutamine zwitterion + L-proline + L-histidine zwitterion + L-alanine zwitterion + L-serine + L-cysteine zwitterion + L-methionine zwitterion + L-phenylalanine + L-tryptophan zwitterion + AMP + GMP(3-) + CMP + UMP(2-) + dAMP + dGMP(2-) + dCMP(2-) + dTMP + glycogen + ATP => ADP + phosphate + biomass